Cardiolipin Biosynthesis CL(15:0/a-21:0/i-22:0/24:0) (SMP0663358)

Organism: Rattus norvegicus
Category: Metabolite Pathway / Metabolic
Propagated by homology from SMP0222845

Description
Cardiolipin (CL) is an important component of the inner mitochondrial membrane where it constitutes about 20% of the total lipid composition. It is essential for the optimal function of numerous enzymes that are involved in mitochondrial energy metabolism (Wikipedia). Cardiolipin biosynthesis occurs mainly in the mitochondria, but there also exists an alternative synthesis route for CDP-diacylglycerol that takes place in the endoplasmic reticulum. This second route may supplement this pathway. All membrane-localized enzymes are coloured dark green in the image. First, dihydroxyacetone phosphate (or glycerone phosphate) from glycolysis is used by the cytosolic enzyme glycerol-3-phosphate dehydrogenase [NAD(+)] to synthesize sn-glycerol 3-phosphate. Second, the mitochondrial outer membrane enzyme glycerol-3-phosphate acyltransferase esterifies an acyl-group to the sn-1 position of sn-glycerol 3-phosphate to form 1-acyl-sn-glycerol 3-phosphate (lysophosphatidic acid or LPA). Third, the enzyme 1-acyl-sn-glycerol-3-phosphate acyltransferase converts LPA into phosphatidic acid (PA or 1,2-diacyl-sn-glycerol 3-phosphate) by esterifying an acyl-group to the sn-2 position of the glycerol backbone. PA is then transferred to the inner mitochondrial membrane to continue cardiolipin synthesis. Fourth, magnesium-dependent phosphatidate cytidylyltransferase catalyzes the conversion of PA into CDP-diacylglycerol. Fifth, CDP-diacylglycerol--glycerol-3-phosphate 3-phosphatidyltransferase synthesizes phosphatidylglycerophosphate (PGP). Sixth, phosphatidylglycerophosphatase and protein-tyrosine phosphatase dephosphorylates PGP to form phosphatidylglycerol (PG). Last, cardiolipin synthase catalyzes the synthesis of cardiolipin by transferring a phosphatidyl group from a second CDP-diacylglycerol to PG. It requires a divalent metal cation cofactor.

References
PMID 15057822, PMID 22673903, PMID 15489334, PMID 15632090